One subsystem of MEint885_SEED_model (celawson87/reverseEcology), a genome-scale metabolic model of an organism or community that the file does not name: 4 reactions and 4 genes.
The model file names no subsystems; reactions are grouped by the subsystem or pathway that their identifiers have in BiGG, VMH, KEGG or MetaCyc, so a group may be only a fragment of its pathway.

- 2-Oxoglutarate + L-Tyrosine <=> p-hydroxyphenylpyruvate + L-Glutamate in the cytosol_0. L-Tyrosine:2-oxoglutarate aminotransferase (EC 2.6.1.5), encoded by kb|g.261705.CDS.50 and unknown gene.
- Succinylbenzoate + H+ + ATP + CoA => AMP + Succinylbenzoyl-CoA + PPi in the cytosol_0. O-Succinylbenzoate:CoA ligase (AMP-forming) (EC 6.2.1.26), encoded by kb|g.261705.CDS.154.
- H+ + Succinylbenzoyl-CoA => H2O + 1,4-Dihydroxy-2-naphthoyl-CoA in the cytosol_0. rxn05024 (EC 4.1.3.36), encoded by kb|g.261705.CDS.155.
- H+ + O2 + 2-Octaprenylphenol + NADPH => NADP + H2O + 2-Octaprenyl-6-hydroxyphenol in the cytosol_0. rxn03394 (EC 1.14.13.-), encoded by kb|g.261705.CDS.561.

Subsystem: Ubiquinone and other terpenoid-quinone biosynthesis